A KEGG organism pathway
Organism: Rhizobium etli CIAT 652 (Prokaryotes > Bacteria > Alphaproteobacteria > Rhizobium) (part 1 of 2)
The steps and any description are KEGG's general ones. This genome's genes are matched to them by orthology.

[Reaction sequence 1]
1) Uroporphyrinogen III => Precorrin 2. 2 S-Adenosyl-L-methionine + Uroporphyrinogen III <=> 2 S-Adenosyl-L-homocysteine + Precorrin 2 (R03194, EC 2.1.1.107). Catalysed by uroporphyrin-III C-methyltransferase / precorrin-2 dehydrogenase / sirohydrochlorin ferrochelatase: cysG (RHECIAT_CH0002071); uroporphyrin-III C-methyltransferase: cobA (RHECIAT_CH0002587).
2) Precorrin 2 => Precorrin 3A. S-Adenosyl-L-methionine + Precorrin 2 <=> S-Adenosyl-L-homocysteine + Precorrin 3A + H+ (R03948, EC 2.1.1.130). Catalysed by precorrin-2/cobalt-factor-2 C20-methyltransferase: cobI (RHECIAT_PA0000376).
3) Precorrin 3A => Precorrin 3B. Precorrin 3A + Oxygen + NADH + H+ <=> Precorrin 3B + NAD+ + H2O (R05217, EC 1.14.13.83). Catalysed by precorrin-3B synthase: cobG (RHECIAT_PA0000378).
4) Precorrin 3B => Precorrin 4. S-Adenosyl-L-methionine + Precorrin 3B <=> S-Adenosyl-L-homocysteine + Precorrin 4 (R05180, EC 2.1.1.131). Catalysed by precorrin-3B C17-methyltransferase / cobalt-factor III methyltransferase: cobJ (RHECIAT_PA0000375).
5) Precorrin 4 => Precorrin 5. S-Adenosyl-L-methionine + Precorrin 4 <=> S-Adenosyl-L-homocysteine + Precorrin 5 (R05181, EC 2.1.1.133). Catalysed by precorrin-4/cobalt-precorrin-4 C11-methyltransferase: cobM (RHECIAT_PA0000372).
6) Precorrin 5 => Precorrin 6X. Precorrin 6X + Acetate + S-Adenosyl-L-homocysteine <=> Precorrin 5 + S-Adenosyl-L-methionine + H2O (R05219, EC 2.1.1.152). Catalysed by precorrin-6A synthase: cobF (RHECIAT_PA0000379).
7) Precorrin 6X => Precorrin 6Y. Precorrin 6Y + NADP+ <=> Precorrin 6X + NADPH + H+ (R05150, EC 1.3.1.54). Catalysed by precorrin-6A/cobalt-precorrin-6A reductase: cobK (RHECIAT_PA0000374).
8) Precorrin 6Y => Precorrin 8X. 2 S-Adenosyl-L-methionine + Precorrin 6Y <=> 2 S-Adenosyl-L-homocysteine + Precorrin 8X + CO2 (R05149, EC 2.1.1.132). Catalysed by precorrin-6B C5,15-methyltransferase / cobalt-precorrin-6B C5,C15-methyltransferase: cobL (RHECIAT_PA0000373).
9) Precorrin 8X <=> Hydrogenobyrinate (R05177, EC 5.4.99.61). Catalysed by precorrin-8X/cobalt-precorrin-8 methylmutase: cobH (RHECIAT_PA0000377).
10) Hydrogenobyrinate => Hydrogenobyrinate a,c diamide. Hydrogenobyrinate + 2 L-Glutamine + 2 ATP + 2 H2O <=> Hydrogenobyrinate a,c diamide + 2 Orthophosphate + 2 L-Glutamate + 2 ADP (R05224, EC 6.3.5.9). Catalysed by cobyrinic acid a,c-diamide synthase: cobB (RHECIAT_CH0002586).
11) Hydrogenobyrinate a,c diamide => Cob(II)yrinate a,c diamide. Hydrogenobyrinate a,c diamide + Cobalt ion + ATP + H2O <=> Cob(II)yrinate a,c diamide + Orthophosphate + ADP + H+ (R05227, EC 6.6.1.2). Catalysed by cobaltochelatase CobN: cobN (RHECIAT_CH0002592); cobaltochelatase CobS: cobS (RHECIAT_CH0004093); cobaltochelatase CobT: cobT (RHECIAT_CH0004092).

[Reaction sequence 2 (genes listed for only part of it)]
1) GTP => Formamidopyrimidine nucleoside triphosphate. GTP + H2O <=> Formamidopyrimidine nucleoside triphosphate (R00428, EC 3.5.4.16). Catalysed by GTP cyclohydrolase IA: folE (RHECIAT_CH0002289).
2) Formamidopyrimidine nucleoside triphosphate => 2,5-Diaminopyrimidine nucleoside triphosphate. Formamidopyrimidine nucleoside triphosphate + H2O <=> 2,5-Diaminopyrimidine nucleoside triphosphate + Formate (R05046, EC 3.5.4.16). Catalysed by GTP cyclohydrolase IA: folE.
3) 2,5-Diaminopyrimidine nucleoside triphosphate <=> 2,5-Diamino-6-(5'-triphosphoryl-3',4'-trihydroxy-2'-oxopentyl)-amino-4-oxopyrimidine (R05048, EC 3.5.4.16). Catalysed by GTP cyclohydrolase IA: folE.
4) 2,5-Diamino-6-(5'-triphosphoryl-3',4'-trihydroxy-2'-oxopentyl)-amino-4-oxopyrimidine => 7,8-Dihydroneopterin 3'-triphosphate. 7,8-Dihydroneopterin 3'-triphosphate + H2O <=> 2,5-Diamino-6-(5'-triphosphoryl-3',4'-trihydroxy-2'-oxopentyl)-amino-4-oxopyrimidine (R04639, EC 3.5.4.16). Catalysed by GTP cyclohydrolase IA: folE.
5) 7,8-Dihydroneopterin 3'-triphosphate => Dihydroneopterin phosphate. Reaction R04638. No gene is listed for this step.
6) Dihydroneopterin phosphate => 7,8-Dihydroneopterin. Reaction R04621. No gene is listed for this step.
* Alternative to steps 5-6: 7,8-Dihydroneopterin 3'-triphosphate => 7,8-Dihydroneopterin. 7,8-Dihydroneopterin 3'-triphosphate + 3 H2O <=> 7,8-Dihydroneopterin + 3 Orthophosphate (R04620, EC 3.1.3.1). Catalysed by alkaline phosphatase: phoA (RHECIAT_CH0004389); alkaline phosphatase D: RHECIAT_CH0002186.
7) 7,8-Dihydroneopterin => 6-(Hydroxymethyl)-7,8-dihydropterin. 7,8-Dihydroneopterin <=> Glycolaldehyde + 6-(Hydroxymethyl)-7,8-dihydropterin (R03504, EC 4.1.2.25). Catalysed by 7,8-dihydroneopterin aldolase/epimerase/oxygenase: folB (RHECIAT_CH0002433).
8) 6-(Hydroxymethyl)-7,8-dihydropterin => 6-Hydroxymethyl-7,8-dihydropterin diphosphate. ATP + 6-(Hydroxymethyl)-7,8-dihydropterin <=> AMP + 6-Hydroxymethyl-7,8-dihydropterin diphosphate (R03503, EC 2.7.6.3). Catalysed by 2-amino-4-hydroxy-6-hydroxymethyldihydropteridine diphosphokinase: folK (RHECIAT_CH0002432).
9) From the product of step 7: 6-(Hydroxymethyl)-7,8-dihydropterin => Dihydropteroate. 6-(Hydroxymethyl)-7,8-dihydropterin + 4-Aminobenzoate <=> Dihydropteroate + H2O (R03066, EC 2.5.1.15). Catalysed by dihydropteroate synthase: folP (RHECIAT_CH0002434).
10) From the product of step 8: 6-Hydroxymethyl-7,8-dihydropterin diphosphate => Dihydropteroate. 6-Hydroxymethyl-7,8-dihydropterin diphosphate + 4-Aminobenzoate <=> Diphosphate + Dihydropteroate (R03067, EC 2.5.1.15). Catalysed by dihydropteroate synthase: folP.
11) Dihydropteroate => Dihydrofolate. ATP + Dihydropteroate + L-Glutamate <=> ADP + Orthophosphate + Dihydrofolate (R02237, EC 6.3.2.12, 6.3.2.17). Catalysed by dihydrofolate synthase / folylpolyglutamate synthase: folC (RHECIAT_CH0000025).
12) Dihydrofolate <=> Tetrahydrofolate. Tetrahydrofolate + NAD+ <=> Dihydrofolate + NADH + H+ (R00936, EC 1.5.1.3). Catalysed by dihydrofolate reductase: folA (RHECIAT_CH0002941). Alternatively: Tetrahydrofolate + NADP+ <=> Dihydrofolate + NADPH + H+ (R00939, EC 1.5.1.3). Catalysed by dihydrofolate reductase: folA.

[Reaction sequence 3]
1) UMP <=> UDP. ATP + UMP <=> ADP + UDP (R00158, EC 2.7.4.22). Catalysed by uridylate kinase: pyrH (RHECIAT_CH0002012).
2) UDP <=> UTP. ATP + UDP <=> ADP + UTP (R00156, EC 2.7.4.6). Catalysed by nucleoside-diphosphate kinase: ndk (RHECIAT_CH0001540).
3) UTP => CTP. ATP + UTP + Ammonia <=> ADP + Orthophosphate + CTP (R00571, EC 6.3.4.2). Catalysed by CTP synthase: pyrG (RHECIAT_CH0002271). Alternatively: ATP + UTP + L-Glutamine + H2O <=> ADP + Orthophosphate + CTP + L-Glutamate (R00573, EC 6.3.4.2). Catalysed by CTP synthase: pyrG.
4) CTP <=> CDP. ATP + CDP <=> ADP + CTP (R00570, EC 2.7.4.6). Catalysed by nucleoside-diphosphate kinase: ndk.

[Reaction sequence 4]
1) L-Aspartate => Iminoaspartate. L-Aspartate + Oxygen <=> Iminoaspartate + Hydrogen peroxide (R00481, EC 1.4.3.16). Catalysed by L-aspartate oxidase: nadB (RHECIAT_PA0000363).
2) Iminoaspartate => Quinolinate. Quinolinate + 2 H2O + Orthophosphate <=> Iminoaspartate + Glycerone phosphate (R04292, EC 2.5.1.72). Catalysed by quinolinate synthase: nadA (RHECIAT_PA0000364).
3) Quinolinate => Nicotinate D-ribonucleotide. Nicotinate D-ribonucleotide + Diphosphate + CO2 <=> Quinolinate + 5-Phospho-alpha-D-ribose 1-diphosphate (R03348, EC 2.4.2.19). Catalysed by nicotinate-nucleotide pyrophosphorylase (carboxylating): nadC (RHECIAT_PA0000362).
4) Nicotinate D-ribonucleotide => Deamino-NAD+. ATP + Nicotinate D-ribonucleotide <=> Diphosphate + Deamino-NAD+ (R03005, EC 2.7.7.18). Catalysed by nicotinate-nucleotide adenylyltransferase: nadD (RHECIAT_CH0004359).
5) Deamino-NAD+ => NAD+. ATP + Deamino-NAD+ + Ammonia <=> AMP + Diphosphate + NAD+ (R00189, EC 6.3.1.5). Catalysed by NAD+ synthase: RHECIAT_CH0001287, nadE (RHECIAT_CH0002460).

[Reaction sequence 5]
1) Pantothenate => D-4'-Phosphopantothenate. ATP + Pantothenate <=> ADP + D-4'-Phosphopantothenate (R03018, EC 2.7.1.33). Catalysed by type I pantothenate kinase: coaA (RHECIAT_CH0000042).
2) D-4'-Phosphopantothenate => (R)-4'-Phosphopantothenoyl-L-cysteine. CTP + D-4'-Phosphopantothenate + L-Cysteine <=> CMP + Diphosphate + (R)-4'-Phosphopantothenoyl-L-cysteine (R04231, EC 6.3.2.5). Catalysed by phosphopantothenoylcysteine decarboxylase / phosphopantothenate---cysteine ligase: dfp (RHECIAT_CH0000379).
3) (R)-4'-Phosphopantothenoyl-L-cysteine => Pantetheine 4'-phosphate. (R)-4'-Phosphopantothenoyl-L-cysteine <=> Pantetheine 4'-phosphate + CO2 (R03269, EC 4.1.1.36). Catalysed by phosphopantothenoylcysteine decarboxylase / phosphopantothenate---cysteine ligase: dfp.
4) Pantetheine 4'-phosphate => Dephospho-CoA. ATP + Pantetheine 4'-phosphate <=> Diphosphate + Dephospho-CoA (R03035, EC 2.7.7.3). Catalysed by pantetheine-phosphate adenylyltransferase: coaD (RHECIAT_CH0002165).
5) Dephospho-CoA => CoA. ATP + Dephospho-CoA <=> ADP + CoA (R00130, EC 2.7.1.24). Catalysed by dephospho-CoA kinase: coaE (RHECIAT_CH0000005).

[Reaction sequence 6]
1) GTP => (8S)-3',8-Cyclo-7,8-dihydroguanosine 5'-triphosphate. GTP + S-Adenosyl-L-methionine + Reduced acceptor <=> (8S)-3',8-Cyclo-7,8-dihydroguanosine 5'-triphosphate + 5'-Deoxyadenosine + L-Methionine + Acceptor (R09394, EC 4.1.99.22). Catalysed by GTP 3',8-cyclase: moaA (RHECIAT_CH0002485).
2) (8S)-3',8-Cyclo-7,8-dihydroguanosine 5'-triphosphate => Precursor Z. (8S)-3',8-Cyclo-7,8-dihydroguanosine 5'-triphosphate + H2O <=> Precursor Z + Diphosphate (R11372, EC 4.6.1.17). Catalysed by cyclic pyranopterin monophosphate synthase: moaC (RHECIAT_CH0002263).
3) Precursor Z => Molybdopterin. Precursor Z + 2 Thiocarboxy-[sulfur-carrier protein] <=> Molybdopterin + 2 Sulfur-carrier protein (R09395, EC 2.8.1.12). Catalysed by molybdopterin synthase catalytic subunit: moaE (RHECIAT_CH0001544).
4) Molybdopterin => Adenylated molybdopterin. ATP + Molybdopterin <=> Diphosphate + Adenylated molybdopterin (R09726, EC 2.7.7.75). Catalysed by molybdopterin adenylyltransferase: moaB (RHECIAT_CH0000962).
5) Adenylated molybdopterin => Molybdoenzyme molybdenum cofactor. Adenylated molybdopterin + Molybdate <=> Molybdoenzyme molybdenum cofactor + AMP + H2O (R09735, EC 2.10.1.1). Catalysed by molybdopterin molybdotransferase: moeA (RHECIAT_CH0002264).

[Reaction sequence 7]
1) IMP => N6-(1,2-Dicarboxyethyl)-AMP. GTP + IMP + L-Aspartate <=> GDP + Orthophosphate + N6-(1,2-Dicarboxyethyl)-AMP (R01135, EC 6.3.4.4). Catalysed by adenylosuccinate synthase: purA (RHECIAT_CH0003588), RHECIAT_CH0004205.
2) N6-(1,2-Dicarboxyethyl)-AMP => AMP. N6-(1,2-Dicarboxyethyl)-AMP <=> Fumarate + AMP (R01083, EC 4.3.2.2). Catalysed by adenylosuccinate lyase: purB (RHECIAT_CH0002383).
3) AMP => ADP. ATP + AMP <=> 2 ADP (R00127, EC 2.7.4.3). Catalysed by adenylate kinase: adk (RHECIAT_CH0001770).
4) ADP => ATP. ATP + NDP <=> ADP + Nucleoside triphosphate (R00331, EC 2.7.4.6). Catalysed by nucleoside-diphosphate kinase: ndk.

[Reaction sequence 8]
1) Tetrahydrofolate => 5,10-Methylenetetrahydrofolate. 5,10-Methylenetetrahydrofolate + Glycine + H2O <=> Tetrahydrofolate + L-Serine (R00945, EC 2.1.2.1). Catalysed by glycine hydroxymethyltransferase: glyA1 (RHECIAT_CH0001578), glyA2 (RHECIAT_CH0002060).
2) 5,10-Methylenetetrahydrofolate <=> 5,10-Methenyltetrahydrofolate. 5,10-Methylenetetrahydrofolate + NADP+ <=> 5,10-Methenyltetrahydrofolate + NADPH (R01220, EC 1.5.1.5). Catalysed by methylenetetrahydrofolate dehydrogenase (NADP+) / methenyltetrahydrofolate cyclohydrolase: folD1 (RHECIAT_CH0000772), folD2 (RHECIAT_CH0002061).
3) 5,10-Methenyltetrahydrofolate <=> 10-Formyltetrahydrofolate. 5,10-Methenyltetrahydrofolate + H2O <=> 10-Formyltetrahydrofolate + H+ (R01655, EC 3.5.4.9). Catalysed by methylenetetrahydrofolate dehydrogenase (NADP+) / methenyltetrahydrofolate cyclohydrolase: folD1, folD2.
4) 10-Formyltetrahydrofolate => Tetrahydrofolate. Tetrahydrofolate + Formate + ATP <=> ADP + Orthophosphate + 10-Formyltetrahydrofolate (R00943, EC 6.3.4.3). Catalysed by formate--tetrahydrofolate ligase: fhs (RHECIAT_CH0003236).

[Reaction sequence 9]
1) Octanoyl-[acp] => [Lipoyl-carrier protein E2]-N6-octanoyl-L-lysine. Octanoyl-[acp] + Lipoyl-carrier protein E2 <=> [Lipoyl-carrier protein E2]-N6-octanoyl-L-lysine + Acyl-carrier protein (R12427, EC 2.3.1.181). Catalysed by lipoyl(octanoyl) transferase: lipB (RHECIAT_CH0002333).
2) [Lipoyl-carrier protein E2]-N6-octanoyl-L-lysine => Enzyme N6-(dihydrolipoyl)lysine. [Lipoyl-carrier protein E2]-N6-octanoyl-L-lysine + [Fe-S] cluster scaffold protein carrying a [4Fe-4S]2+ cluster + 2 S-Adenosyl-L-methionine + 2 Reduced [2Fe-2S] ferredoxin + 8 H+ <=> Enzyme N6-(dihydrolipoyl)lysine + [Fe-S] cluster scaffold protein + 2 Hydrogen sulfide + 4 Fe2+ + 2 L-Methionine + 2 5'-Deoxyadenosine + 2 Oxidized [2Fe-2S] ferredoxin (R12423, EC 2.8.1.8). Catalysed by lipoyl synthase: lipA (RHECIAT_CH0002038).
3) From the substrate of step 1: Octanoyl-[acp] => [Glycine cleavage system H]-N6-octanoyl-L-lysine. Octanoyl-[acp] + Glycine cleavage system H <=> [Glycine cleavage system H]-N6-octanoyl-L-lysine + Acyl-carrier protein (R12428, EC 2.3.1.181). Catalysed by lipoyl(octanoyl) transferase: lipB.
4) [Glycine cleavage system H]-N6-octanoyl-L-lysine => Dihydrolipoylprotein. [Glycine cleavage system H]-N6-octanoyl-L-lysine + [Fe-S] cluster scaffold protein carrying a [4Fe-4S]2+ cluster + 2 S-Adenosyl-L-methionine + 2 Reduced [2Fe-2S] ferredoxin + 8 H+ <=> Dihydrolipoylprotein + [Fe-S] cluster scaffold protein + 2 Hydrogen sulfide + 4 Fe2+ + 2 L-Methionine + 2 5'-Deoxyadenosine + 2 Oxidized [2Fe-2S] ferredoxin (R12424, EC 2.8.1.8). Catalysed by lipoyl synthase: lipA.

[Reaction sequence 10]
1) L-Glutamate => gamma-L-Glutamyl-L-cysteine. ATP + L-Glutamate + L-Cysteine <=> ADP + Orthophosphate + gamma-L-Glutamyl-L-cysteine (R00894, EC 6.3.2.2). Catalysed by glutamate---cysteine ligase: gshA (RHECIAT_CH0000888).
2) gamma-L-Glutamyl-L-cysteine => Glutathione. ATP + gamma-L-Glutamyl-L-cysteine + Glycine <=> ADP + Orthophosphate + Glutathione (R00497, EC 6.3.2.3). Catalysed by glutathione synthase: gshB (RHECIAT_CH0000360).

[Reaction sequence 11 (genes listed for only part of it)]
1) Uroporphyrinogen III => Precorrin 2. Reaction R03194 (cysG, cobA), as in step 1 of reaction sequence 1.
2) Precorrin 2 => Sirohydrochlorin. Precorrin 2 + NAD+ <=> Sirohydrochlorin + NADH + H+ (R03947, EC 1.3.1.76). Catalysed by uroporphyrin-III C-methyltransferase / precorrin-2 dehydrogenase / sirohydrochlorin ferrochelatase: cysG.
3) Sirohydrochlorin => Cobalt-sirohydrochlorin. Reaction R05807. No gene is listed for this step.
4) Cobalt-sirohydrochlorin => Cobalt-factor III. Cobalt-sirohydrochlorin + S-Adenosyl-L-methionine <=> Cobalt-factor III + S-Adenosyl-L-homocysteine (R05808, EC 2.1.1.151). Catalysed by precorrin-2/cobalt-factor-2 C20-methyltransferase: cobI.
5) Cobalt-factor III => Cobalt-precorrin 4. S-Adenosyl-L-methionine + Cobalt-factor III + Reduced acceptor <=> S-Adenosyl-L-homocysteine + Cobalt-precorrin 4 + Acceptor (R11580, EC 2.1.1.272). Catalysed by precorrin-3B C17-methyltransferase / cobalt-factor III methyltransferase: cobJ.
6) Cobalt-precorrin 4 => Cobalt-precorrin 5A. Cobalt-precorrin 4 + S-Adenosyl-L-methionine <=> Cobalt-precorrin 5A + S-Adenosyl-L-homocysteine (R05810, EC 2.1.1.271). Catalysed by precorrin-4/cobalt-precorrin-4 C11-methyltransferase: cobM.
7) Cobalt-precorrin 5A => Cobalt-precorrin 5B. Cobalt-precorrin 5A + H2O <=> Cobalt-precorrin 5B + Acetaldehyde (R07772, EC 3.7.1.12). Catalysed by cobalt-precorrin 5A hydrolase: RHECIAT_CH0002589.
8) Cobalt-precorrin 5B => Cobalt-precorrin 6. Reaction R07773. No gene is listed for this step.
9) Cobalt-precorrin 6 => Cobalt-dihydro-precorrin 6. Cobalt-precorrin 6 + NADH + H+ <=> Cobalt-dihydro-precorrin 6 + NAD+ (R05812, EC 1.3.1.106). Catalysed by precorrin-6A/cobalt-precorrin-6A reductase: cobK.
10) Cobalt-dihydro-precorrin 6 => Cobalt-precorrin 7. Cobalt-dihydro-precorrin 6 + S-Adenosyl-L-methionine <=> Cobalt-precorrin 7 + S-Adenosyl-L-homocysteine + CO2 (R07774, EC 2.1.1.196). Catalysed by precorrin-6B C5,15-methyltransferase / cobalt-precorrin-6B C5,C15-methyltransferase: cobL.
11) Cobalt-precorrin 7 => Cobalt-precorrin 8. Cobalt-precorrin 7 + S-Adenosyl-L-methionine <=> Cobalt-precorrin 8 + S-Adenosyl-L-homocysteine (R07775, EC 2.1.1.289). Catalysed by precorrin-6B C5,15-methyltransferase / cobalt-precorrin-6B C5,C15-methyltransferase: cobL.
12) Cobalt-precorrin 8 <=> Cobyrinate (R05814, EC 5.4.99.60). Catalysed by precorrin-8X/cobalt-precorrin-8 methylmutase: cobH.
13) Cobyrinate => Cob(II)yrinate a,c diamide. Cobyrinate + 2 L-Glutamine + 2 ATP + 2 H2O <=> Cob(II)yrinate a,c diamide + 2 L-Glutamate + 2 ADP + 2 Orthophosphate (R05815, EC 6.3.5.11). Catalysed by cobyrinic acid a,c-diamide synthase: cobB.

[Reaction sequence 12 (genes listed for only part of it)]
1) L-Glutamate => L-Glutamyl-tRNA(Glu). tRNA(Glu) + L-Glutamate + ATP <=> L-Glutamyl-tRNA(Glu) + Diphosphate + AMP (R05578, EC 6.1.1.17). Catalysed by glutamyl-tRNA synthetase: gltX1 (RHECIAT_CH0003927).
2) L-Glutamyl-tRNA(Glu) => (S)-4-Amino-5-oxopentanoate. Reaction R04109. No gene is listed for this step.
3) (S)-4-Amino-5-oxopentanoate => 5-Aminolevulinate. Reaction R02272. No gene is listed for this step.
4) 5-Aminolevulinate => Porphobilinogen. 2 5-Aminolevulinate <=> Porphobilinogen + 2 H2O (R00036, EC 4.2.1.24). Catalysed by porphobilinogen synthase: hemB (RHECIAT_CH0001574).
5) Porphobilinogen => Hydroxymethylbilane. 4 Porphobilinogen + H2O <=> Hydroxymethylbilane + 4 Ammonia (R00084, EC 2.5.1.61). Catalysed by hydroxymethylbilane synthase: hemC (RHECIAT_CH0004188).
6) Hydroxymethylbilane => Uroporphyrinogen III. Hydroxymethylbilane <=> Uroporphyrinogen III + H2O (R03165, EC 4.2.1.75). Catalysed by uroporphyrinogen-III synthase: hemD (RHECIAT_CH0004189).
7) Uroporphyrinogen III => Coproporphyrinogen III. Uroporphyrinogen III <=> Coproporphyrinogen III + 4 CO2 (R03197, EC 4.1.1.37). Catalysed by uroporphyrinogen decarboxylase: hemE (RHECIAT_CH0004419).
8) Coproporphyrinogen III => Protoporphyrinogen IX. Coproporphyrinogen III + Oxygen <=> Protoporphyrinogen IX + 2 CO2 + 2 H2O (R03220, EC 1.3.3.3). Catalysed by coproporphyrinogen III oxidase: hemF (RHECIAT_CH0003206). Alternatively: Coproporphyrinogen III + 2 S-Adenosyl-L-methionine <=> Protoporphyrinogen IX + 2 CO2 + 2 L-Methionine + 2 5'-Deoxyadenosine (R06895, EC 1.3.98.3). Catalysed by oxygen-independent coproporphyrinogen III oxidase: hemNb1 (RHECIAT_PB0000302), hemNb2 (RHECIAT_PB0000335).
9) Protoporphyrinogen IX => Protoporphyrin. Protoporphyrinogen IX + 3 Acceptor <=> Protoporphyrin + 3 Reduced acceptor (R12605, EC 1.3.99.-). Catalysed by protoporphyrinogen IX oxidase: RHECIAT_CH0004418.
10) Protoporphyrin => Heme. Protoporphyrin + Fe2+ <=> Heme + 2 H+ (R00310, EC 4.98.1.1). Catalysed by protoporphyrin/coproporphyrin ferrochelatase: hemH (RHECIAT_CH0003810).

[Reaction sequence 13 (genes listed for only part of it)]
1) Cob(II)yrinate a,c diamide => Adenosyl cobyrinate a,c diamide. 2 ATP + 2 Cob(II)yrinate a,c diamide + [Reduced NADPH---hemoprotein reductase] <=> 2 Triphosphate + 2 Adenosyl cobyrinate a,c diamide + [Oxidized NADPH---hemoprotein reductase] (R12184, EC 2.5.1.17). Catalysed by cob(I)alamin adenosyltransferase: RHECIAT_CH0004060; cob(I)alamin adenosyltransferase: cobO (RHECIAT_CH0002591).
2) Adenosyl cobyrinate a,c diamide => Adenosyl cobyrinate hexaamide. Adenosyl cobyrinate a,c diamide + 4 L-Glutamine + 4 ATP + 4 H2O <=> Adenosyl cobyrinate hexaamide + 4 L-Glutamate + 4 Orthophosphate + 4 ADP (R05225, EC 6.3.5.10). Catalysed by adenosylcobyric acid synthase: cobQ (RHECIAT_CH0002598).
3) Adenosyl cobyrinate hexaamide => Adenosyl cobinamide. ATP + Adenosyl cobyrinate hexaamide + (R)-1-Aminopropan-2-ol <=> ADP + Orthophosphate + Adenosyl cobinamide (R07302, EC 6.3.1.10). Catalysed by cobalamin biosynthesis protein CobC: cobC (RHECIAT_CH0002585); adenosylcobinamide-phosphate synthase: cobD (RHECIAT_CH0002584).
4) Adenosyl cobinamide => Adenosyl cobinamide phosphate. Adenosyl cobinamide + ATP <=> Adenosyl cobinamide phosphate + ADP (R05221, EC 2.7.1.156). Catalysed by adenosylcobinamide kinase / adenosylcobinamide-phosphate guanylyltransferase: cobP (RHECIAT_CH0002594). Alternatively: Adenosyl cobinamide + GTP <=> Adenosyl cobinamide phosphate + GDP (R06558, EC 2.7.1.156). Catalysed by adenosylcobinamide kinase / adenosylcobinamide-phosphate guanylyltransferase: cobP.
* Alternative to steps 3-4: Adenosyl cobyrinate hexaamide => Adenosyl cobinamide phosphate. Adenosyl cobyrinate hexaamide + D-1-Aminopropan-2-ol O-phosphate + ATP <=> Adenosyl cobinamide phosphate + ADP + Orthophosphate (R06529, EC 6.3.1.10). Catalysed by cobalamin biosynthesis protein CobC: cobC; adenosylcobinamide-phosphate synthase: cobD.
5) Adenosyl cobinamide phosphate => Adenosine-GDP-cobinamide. Adenosyl cobinamide phosphate + GTP <=> Adenosine-GDP-cobinamide + Diphosphate (R05222, EC 2.7.7.62). Catalysed by adenosylcobinamide kinase / adenosylcobinamide-phosphate guanylyltransferase: cobP.
6) New starting compound: Dimethylbenzimidazole => N1-(5-Phospho-alpha-D-ribosyl)-5,6-dimethylbenzimidazole. Nicotinate D-ribonucleotide + Dimethylbenzimidazole <=> Nicotinate + N1-(5-Phospho-alpha-D-ribosyl)-5,6-dimethylbenzimidazole + H+ (R04148, EC 2.4.2.21). Catalysed by nicotinate-nucleotide--dimethylbenzimidazole phosphoribosyltransferase: cobU (RHECIAT_CH0002544).
7) N1-(5-Phospho-alpha-D-ribosyl)-5,6-dimethylbenzimidazole => alpha-Ribazole. Reaction R04594. No gene is listed for this step.
8) Adenosine-GDP-cobinamide + alpha-Ribazole => Cobamide coenzyme. Cobamide coenzyme + GMP <=> Adenosine-GDP-cobinamide + alpha-Ribazole (R05223, EC 2.7.8.26). Catalysed by adenosylcobinamide-GDP ribazoletransferase: cobV (RHECIAT_CH0002545).

[Reaction sequence 14]
1) GTP => 2,5-Diamino-6-(5-phospho-D-ribosylamino)pyrimidin-4(3H)-one. GTP + 4 H2O <=> Formate + 2,5-Diamino-6-(5-phospho-D-ribosylamino)pyrimidin-4(3H)-one + 2 Orthophosphate (R00425, EC 3.5.4.25). Catalysed by 3,4-dihydroxy 2-butanone 4-phosphate synthase / GTP cyclohydrolase II: ribA (RHECIAT_CH0001030), ribA_B (RHECIAT_PB0000140).
2) 2,5-Diamino-6-(5-phospho-D-ribosylamino)pyrimidin-4(3H)-one => 5-Amino-6-(5'-phosphoribosylamino)uracil. 2,5-Diamino-6-(5-phospho-D-ribosylamino)pyrimidin-4(3H)-one + H2O <=> 5-Amino-6-(5'-phosphoribosylamino)uracil + Ammonia (R03459, EC 3.5.4.26). Catalysed by diaminohydroxyphosphoribosylaminopyrimidine deaminase / 5-amino-6-(5-phosphoribosylamino)uracil reductase: ribD (RHECIAT_CH0001580).

This pathway is Biosynthesis of cofactors - Rhizobium etli CIAT 652.
KEGG pathway rec01240
Class: Pathway map
